detoxification of reactive carbonyls in chloroplasts in [Clostridium] innocuum
Subsystem of I46 (AGStecher/OMM12-Resource), a genome-scale metabolic model of [Clostridium] innocuum. It holds 29 reactions and 6 genes.

reaction | equation | compartment | EC | gene rule | PMID
rxn00536_c0: Ethanol:NADP+ oxidoreductase | NADP + Ethanol <-> H+ + NADPH + Acetaldehyde | cytosol | 1.1.1.2 | QQR25932_1 or QQR27501_1 or QQR27619_1 or QQR27739_1 or QQR27803_1 | -
rxn00763_c0: Glycerol:NAD+ oxidoreductase | NAD + Glycerol <-> H+ + NADH + D-Glyceraldehyde | cytosol | 1.1.1.1 | QQR24470_1 or QQR25932_1 or QQR27501_1 or QQR27619_1 or QQR27739_1 or QQR27803_1 | -
rxn00765_c0: Glycerol:NADP+ oxidoreductase | NADP + Glycerol <-> H+ + NADPH + D-Glyceraldehyde | cytosol | 1.1.1.2 | QQR25932_1 or QQR27501_1 or QQR27619_1 or QQR27739_1 or QQR27803_1 | -
rxn01043_c0: Xylitol:NADP+ oxidoreductase | NADP + Xylitol <-> H+ + NADPH + Xylose | cytosol | 1.1.1.21, 1.1.1.139 | QQR25932_1 or QQR27501_1 or QQR27619_1 or QQR27739_1 or QQR27803_1 | -
rxn01290_c0: L-Arabitol:NAD+ 1-oxidoreductase | NAD + L-Lyxitol <-> H+ + NADH + L-Arabinose | cytosol | 1.1.1.21, 1.1.1.139 | QQR25932_1 or QQR27501_1 or QQR27619_1 or QQR27739_1 or QQR27803_1 | -
rxn01291_c0: L-Arabitol:NADP+ 1-oxidoreductase | NADP + L-Lyxitol <-> H+ + NADPH + L-Arabinose | cytosol | 1.1.1.21, 1.1.1.139 | QQR25932_1 or QQR27501_1 or QQR27619_1 or QQR27739_1 or QQR27803_1 | -
rxn01310_c0: D-Glucitol:NADP+ 1-oxidoreductase | NADP + Sorbitol <-> H+ + D-Glucose + NADPH | cytosol | 1.1.1.21, 1.1.1.139 | QQR25932_1 or QQR27501_1 or QQR27619_1 or QQR27739_1 or QQR27803_1 | -
rxn01879_c0: Propane-1,2-diol:NAD+ 1-oxidoreductase | NADP + 1,2-Propanediol <-> H+ + NADPH + Lactaldehyde | cytosol | 1.1.1.21, 1.1.1.139 | QQR25932_1 or QQR27501_1 or QQR27619_1 or QQR27739_1 or QQR27803_1 | -
rxn01835_c0: Lactaldehyde:NAD+ 1-oxidoreductase | NAD + Lactaldehyde <-> H+ + NADH + 2-Oxopropanal | cytosol | 1.1.1.21, 1.1.1.139 | QQR25932_1 or QQR27501_1 or QQR27619_1 or QQR27739_1 or QQR27803_1 | -
rxn01831_c0: (R)-Lactaldehyde:NAD+ oxidoreductase | NAD + D-Lactaldehyde <-> H+ + NADH + 2-Oxopropanal | cytosol | 1.1.1.21, 1.1.1.139 | QQR25932_1 or QQR27501_1 or QQR27619_1 or QQR27739_1 or QQR27803_1 | -
rxn15341_c0: Lactaldehyde:NAD+ 1-oxidoreductase | NAD + L-Lactaldehyde <-> H+ + NADH + 2-Oxopropanal | cytosol | 1.1.1.21, 1.1.1.139 | QQR25932_1 or QQR27501_1 or QQR27619_1 or QQR27739_1 or QQR27803_1 | -
rxn01939_c0: indole-3-ethanol:NADP+ oxidoreductase | NADP + Tryptophol <-> H+ + NADPH + Indoleacetaldehyde | cytosol | 1.1.1.2 | QQR25932_1 or QQR27501_1 or QQR27619_1 or QQR27739_1 or QQR27803_1 | -
rxn03546_c0: 6-Hydroxyhexanoate:NADP+ oxidoreductase | NADP + 6-Hydroxyhexanoate <-> H+ + NADPH + 6-Oxohexanoate | cytosol | 1.1.1.2 | QQR25932_1 or QQR27501_1 or QQR27619_1 or QQR27739_1 or QQR27803_1 | -
rxn06252_c0: Alditol:NAD+ 1-oxidoreductase | NAD + Alditol <-> H+ + NADH + Aldose | cytosol | 1.1.1.21, 1.1.1.139 | QQR25932_1 or QQR27501_1 or QQR27619_1 or QQR27739_1 or QQR27803_1 | -
rxn06253_c0: Alditol:NADP+ 1-oxidoreductase | NADP + Alditol <-> H+ + NADPH + Aldose | cytosol | 1.1.1.21, 1.1.1.139 | QQR25932_1 or QQR27501_1 or QQR27619_1 or QQR27739_1 or QQR27803_1 | -
rxn11551_c0: galactitol:NAD+ 1-oxidoreductase | H+ + NADH + Galactose <-> NAD + Dulcose | cytosol | 1.1.1.21, 1.1.1.139 | QQR25932_1 or QQR27501_1 or QQR27619_1 or QQR27739_1 or QQR27803_1 | -
rxn11552_c0: galactitol:NADP+ 1-oxidoreductase | H+ + NADPH + Galactose <-> NADP + Dulcose | cytosol | 1.1.1.21, 1.1.1.139 | QQR25932_1 or QQR27501_1 or QQR27619_1 or QQR27739_1 or QQR27803_1 | -
rxn15122_c0: galactitol:NAD+ 1-oxidoreductase | H+ + NADH + beta D-Galactose <-> NAD + Dulcose | cytosol | 1.1.1.21, 1.1.1.139 | QQR25932_1 or QQR27501_1 or QQR27619_1 or QQR27739_1 or QQR27803_1 | -
rxn15123_c0: galactitol:NAD+ 1-oxidoreductase | H+ + NADH + alpha-D-Galactose <-> NAD + Dulcose | cytosol | 1.1.1.21, 1.1.1.139 | QQR25932_1 or QQR27501_1 or QQR27619_1 or QQR27739_1 or QQR27803_1 | -
rxn15126_c0: galactitol:NADP+ 1-oxidoreductase | H+ + NADPH + beta D-Galactose <-> NADP + Dulcose | cytosol | 1.1.1.21, 1.1.1.139 | QQR25932_1 or QQR27501_1 or QQR27619_1 or QQR27739_1 or QQR27803_1 | -
rxn15127_c0: galactitol:NADP+ 1-oxidoreductase | H+ + NADPH + alpha-D-Galactose <-> NADP + Dulcose | cytosol | 1.1.1.21, 1.1.1.139 | QQR25932_1 or QQR27501_1 or QQR27619_1 or QQR27739_1 or QQR27803_1 | -
rxn15189_c0: xylitol:NADP+ oxidoreductase | NADP + Xylitol <-> H+ + NADPH + alpha-D-Xylose | cytosol | 1.1.1.21, 1.1.1.139 | QQR25932_1 or QQR27501_1 or QQR27619_1 or QQR27739_1 or QQR27803_1 | -
rxn15190_c0: xylitol:NADP+ oxidoreductase | NADP + Xylitol <-> H+ + NADPH + beta-D-Xylose | cytosol | 1.1.1.21, 1.1.1.139 | QQR25932_1 or QQR27501_1 or QQR27619_1 or QQR27739_1 or QQR27803_1 | -
rxn15238_c0: L-Arabitol:NAD+ 1-oxidoreductase | NAD + L-Lyxitol <-> H+ + NADH + beta-L-Arabinose | cytosol | 1.1.1.21, 1.1.1.139 | QQR25932_1 or QQR27501_1 or QQR27619_1 or QQR27739_1 or QQR27803_1 | -
rxn15240_c0: L-Arabitol:NADP+ 1-oxidoreductase | NADP + L-Lyxitol <-> H+ + NADPH + beta-L-Arabinose | cytosol | 1.1.1.21, 1.1.1.139 | QQR25932_1 or QQR27501_1 or QQR27619_1 or QQR27739_1 or QQR27803_1 | -
rxn15239_c0: L-Arabitol:NAD+ 1-oxidoreductase | NAD + L-Lyxitol <-> H+ + NADH + alpha-L-Arabinose | cytosol | 1.1.1.21, 1.1.1.139 | QQR25932_1 or QQR27501_1 or QQR27619_1 or QQR27739_1 or QQR27803_1 | -
rxn15241_c0: L-Arabitol:NADP+ 1-oxidoreductase | NADP + L-Lyxitol <-> H+ + NADPH + alpha-L-Arabinose | cytosol | 1.1.1.21, 1.1.1.139 | QQR25932_1 or QQR27501_1 or QQR27619_1 or QQR27739_1 or QQR27803_1 | -
rxn15345_c0: Propane-1,2-diol:NAD+ 1-oxidoreductase | NADP + (2S)-propane-1,2-diol <-> H+ + NADPH + L-Lactaldehyde | cytosol | 1.1.1.21, 1.1.1.139 | QQR25932_1 or QQR27501_1 or QQR27619_1 or QQR27739_1 or QQR27803_1 | -
rxn15346_c0: Propane-1,2-diol:NAD+ 1-oxidoreductase | NADP + (R)-1,2-Propanediol <-> H+ + NADPH + D-Lactaldehyde | cytosol | 1.1.1.21, 1.1.1.139 | QQR25932_1 or QQR27501_1 or QQR27619_1 or QQR27739_1 or QQR27803_1 | -